Histidine metabolism in Prevotella pallens ATCC 700821
Subsystem of Prevotella_pallens_ATCC_700821 (opencobra/cobratoolbox), a genome-scale metabolic model of Prevotella pallens ATCC 700821. It holds 4 reactions and 4 genes.

- L-histidine => Ammonium + Urocanate in the cytosol. histidase, encoded by g.28900.CDS.303.
- H2O + Urocanate => 4-Imidazolone-5-propanoate in the cytosol. Urocanase (EC 4.2.1.49), encoded by g.28900.CDS.460.
- H2O + 4-Imidazolone-5-propanoate => H+ + N-Formimidoyl-L-glutamate in the cytosol. Imidazolonepropionase (EC 3.5.2, 3.5.2.7), encoded by g.28900.CDS.746.
- H2O + H+ + N-Formimidoyl-L-glutamate => L-glutamate(1-) + Formamide in the cytosol. formimidoylglutamase (EC 3.5.3.8), encoded by g.28900.CDS.795.